EMBL GEMs Clostridium beijerinckii NCIMB 14988: Methionine Metabolism
Organism: Clostridium beijerinckii NCIMB 14988
19 reactions and 23 genes.
The model file names no subsystems; reactions are grouped by the subsystem or pathway that their identifiers have in BiGG, VMH, KEGG or MetaCyc, so a group may be only a fragment of its pathway.

1. Homoserine O trans acetylase (HSERTA), EC 2.3.1.31
   Acetyl-CoA + L-Homoserine <-> CoA + O Acetyl L homoserine  (cytosol)
   Genes: metA [WP_011968613_1] or WP_041894074.1 or WP_041896282.1

2. O acetylhomoserine  thiol  lyase (AHSERL2), EC 2.5.1.49
   Hydrogen sulfide + O Acetyl L homoserine -> Acetate + H+ + L-Homocysteine  (cytosol)
   Genes: WP_017211732.1 or WP_041894074.1 or WP_041898363.1

3. Cystathionine beta synthase (CYSTS), EC 4.2.1.22
   L-Homocysteine + L-Serine -> L-Cystathionine + H2O  (cytosol)
   Genes: WP_041894106.1

4. Cystathionine g lyase (CYSTGL), EC 4.4.1.1
   L-Cystathionine + H2O -> 2-Oxobutanoate + L-Cysteine + Ammonium  (cytosol)
   Genes: WP_023973646.1

5. O-succinylhomoserine lyase (L-cysteine) (SHSL1), EC 2.5.1.48
   L-Cysteine + O-Succinyl-L-homoserine -> L-Cystathionine + H+ + Succinate  (cytosol)
   Genes: WP_017211732.1

6. Cystathionine b-lyase (CYSTL), EC 4.4.1.8
   L-Cystathionine + H2O -> L-Homocysteine + Ammonium + Pyruvate  (cytosol)
   Genes: WP_041893558.1 or WP_041893560.1 or WP_041897319.1

7. Methionine synthase (METS), EC 2.1.1.13
   5-Methyltetrahydrofolate + L-Homocysteine -> H+ + L-Methionine + 5,6,7,8-Tetrahydrofolate  (cytosol)
   Genes: WP_041895256.1 or WP_041895258.1 or WP_041897250.1 or WP_061114861.1 or WP_081098795.1

8. Methionine adenosyltransferase (METAT), EC 2.5.1.6
   ATP + H2O + L-Methionine -> S-Adenosyl-L-methionine + Phosphate + Diphosphate  (cytosol)
   Genes: metK [WP_011967777_1] or WP_041897302.1 or WP_041899165.1

9. Cytosine 5 methyltransferase (CYTOM), EC 2.1.1.37
   S-Adenosyl-L-methionine + Cytosine <-> S-Adenosyl-L-homocysteine + H+ + 5-Methylcytosine  (cytosol)

10. S-adenosylhomocysteine nucleosidase (AHCYSNS), EC 3.2.2.9
   S-Adenosyl-L-homocysteine + H2O -> Adenine + S-Ribosyl-L-homocysteine  (cytosol)
   Genes: WP_041900523.1

11. S-ribosylhomocysteine cleavage enzyme (RHCCE), EC 4.4.1.21
   S-Ribosyl-L-homocysteine -> 4,5-dihydroxy-2,3-pentanedione + L-Homocysteine  (cytosol)
   Genes: WP_017209996.1

12. 4,5-dihydroxy-2,3-pentanedione cyclization (spontaneous) (DHPTDCs)
   4,5-dihydroxy-2,3-pentanedione -> H2O + 4-hydroxy-5-methyl-3(2H)-furanone  (cytosol)
   Genes: none (spontaneous)

13. METS (METS_1), EC 2.1.1.13
   5-Methyltetrahydrofolate + L-Homocysteine -> L-Methionine + 5,6,7,8-Tetrahydrofolate  (cytosol)
   Genes: WP_061114861.1

14. Methionine oxidation (spontaneous) (METOX1s)
   Hydrogen peroxide + L-Methionine -> H2O + L-Methionine Sulfoxide  (cytosol)
   Genes: none (spontaneous)

15. L-methionine-S-oxide reductase (METSOXR1), EC 1.8.4.14
   L-Methionine Sulfoxide + Reduced thioredoxin -> H2O + L-Methionine + Oxidized thioredoxin  (cytosol)
   Genes: WP_041897156.1 or WP_077305402.1 or (trxA [WP_011968120_1] and WP_077305402.1) or (trxA [WP_012059152_1] and WP_077305402.1)

16. Methionine oxidation 2 (spontaneous) (METOX2s)
   Hydrogen peroxide + L-Methionine -> H2O + L-methionine-R-sulfoxide  (cytosol)
   Genes: none (spontaneous)

17. L-methionine-R-sulfoxide reductase (METSOXR2), EC 1.8.4.14
   L-methionine-R-sulfoxide + Reduced thioredoxin -> H2O + L-Methionine + Oxidized thioredoxin  (cytosol)
   Genes: WP_041897156.1

18. Homoserine O-succinyltransferase (HSST), EC 2.3.1.46
   L-Homoserine + Succinyl-CoA -> CoA + O-Succinyl-L-homoserine  (cytosol)
   Genes: metA [WP_011968613_1]

19. O-succinylhomoserine lyase (H2S) (SHSL2r), EC 2.5.1.48
   Hydrogen sulfide + O-Succinyl-L-homoserine -> H+ + L-Homocysteine + Succinate  (cytosol)
   Genes: WP_041894074.1